EMBL GEMs Sutterella parvirubra YIT 11816: Cell Envelope Biosynthesis
Organism: Sutterella parvirubra YIT 11816
112 reactions and 33 genes.
The model file names no subsystems; reactions are grouped by the subsystem or pathway that their identifiers have in BiGG, VMH, KEGG or MetaCyc, so a group may be only a fragment of its pathway.

1. 3-oxoacyl-[acyl-carrier-protein] reductase (n-C4:0) (3OAR40), EC 1.1.1.100
   Acetoacetyl-ACP + H+ + NADPH ⇌ (3R)-3-Hydroxyacyl-[acyl-carrier protein] + NADP+  (cytosol)
   Genes: WP_008543937.1 or WP_040763537.1 or WP_087943785.1

2. 3-hydroxyacyl-[acyl-carrier-protein] dehydratase (n-C4:0) (3HAD40), EC 4.2.1.58
   (3R)-3-Hydroxyacyl-[acyl-carrier protein] → But-2-enoyl-[acyl-carrier protein] + H2O  (cytosol)
   Genes: WP_008543575.1

3. Enoyl-[acyl-carrier-protein] reductase (NADH) (n-C4:0) (EAR40x), EC 2.3.1.-
   But-2-enoyl-[acyl-carrier protein] + H+ + NADH → Butyryl-ACP (n-C4:0ACP) + NAD+  (cytosol)
   Genes: WP_040763343.1 or WP_040764583.1

4. 3-oxoacyl-[acyl-carrier-protein] synthase (n-C6:0) (3OAS60), EC 2.3.1.86
   Butyryl-ACP (n-C4:0ACP) + H+ + Malonyl-[acyl-carrier protein] → 3-Oxohexanoyl-[acyl-carrier protein] + Acyl carrier protein + CO2  (cytosol)
   Genes: WP_008541838.1 or WP_008543935.1 or WP_008543939.1 or WP_050816104.1

5. 3-oxoacyl-[acyl-carrier-protein] reductase (n-C6:0) (3OAR60), EC 2.3.1.86
   3-Oxohexanoyl-[acyl-carrier protein] + H+ + NADPH ⇌ (R)-3-Hydroxyhexanoyl-[acyl-carrier protein] + NADP+  (cytosol)
   Genes: WP_008543937.1 or WP_040763537.1 or WP_087943785.1

6. 3-hydroxyacyl-[acyl-carrier-protein] dehydratase (n-C6:0) (3HAD60), EC 4.2.1.59
   (R)-3-Hydroxyhexanoyl-[acyl-carrier protein] → H2O + Trans-Hex-2-enoyl-[acyl-carrier protein]  (cytosol)
   Genes: WP_008543575.1

7. Enoyl-[acyl-carrier-protein] reductase (NADH) (n-C6:0) (EAR60x), EC 2.3.1.-
   H+ + NADH + Trans-Hex-2-enoyl-[acyl-carrier protein] → Hexanoyl-ACP (n-C6:0ACP) + NAD+  (cytosol)
   Genes: WP_040763343.1 or WP_040764583.1

8. 3-oxoacyl-[acyl-carrier-protein] synthase (n-C8:0) (3OAS80), EC 2.3.1.86
   H+ + Hexanoyl-ACP (n-C6:0ACP) + Malonyl-[acyl-carrier protein] → 3-Oxooctanoyl-[acyl-carrier protein] + Acyl carrier protein + CO2  (cytosol)
   Genes: WP_008541838.1 or WP_008543935.1 or WP_008543939.1 or WP_050816104.1

9. 3-oxoacyl-[acyl-carrier-protein] reductase (n-C8:0) (3OAR80), EC 2.3.1.86
   3-Oxooctanoyl-[acyl-carrier protein] + H+ + NADPH ⇌ (R)-3-Hydroxyoctanoyl-[acyl-carrier protein] + NADP+  (cytosol)
   Genes: WP_008543937.1 or WP_040763537.1 or WP_087943785.1

10. 3-hydroxyacyl-[acyl-carrier-protein] dehydratase (n-C8:0) (3HAD80), EC 4.2.1.59
   (R)-3-Hydroxyoctanoyl-[acyl-carrier protein] → H2O + Trans-Oct-2-enoyl-[acyl-carrier protein]  (cytosol)
   Genes: WP_008543575.1

11. Enoyl-[acyl-carrier-protein] reductase (NADH) (n-C8:0) (EAR80x), EC 2.3.1.-
   H+ + NADH + Trans-Oct-2-enoyl-[acyl-carrier protein] → NAD+ + Octanoyl-ACP (n-C8:0ACP)  (cytosol)
   Genes: WP_040763343.1 or WP_040764583.1

12. 3-oxoacyl-[acyl-carrier-protein] synthase (n-C10:0) (3OAS100), EC 2.3.1.86
   H+ + Malonyl-[acyl-carrier protein] + Octanoyl-ACP (n-C8:0ACP) → 3-Oxodecanoyl-[acyl-carrier protein] + Acyl carrier protein + CO2  (cytosol)
   Genes: WP_008541838.1 or WP_008543935.1 or WP_008543939.1 or WP_050816104.1

13. 3-oxoacyl-[acyl-carrier-protein] reductase (n-C10:0) (3OAR100), EC 2.3.1.86
   3-Oxodecanoyl-[acyl-carrier protein] + H+ + NADPH ⇌ (R)-3-Hydroxydecanoyl-[acyl-carrier protein] + NADP+  (cytosol)
   Genes: WP_008543937.1 or WP_040763537.1 or WP_087943785.1

14. 3-hydroxyacyl-[acyl-carrier-protein] dehydratase (n-C10:0) (3HAD100), EC 4.2.1.59
   (R)-3-Hydroxydecanoyl-[acyl-carrier protein] → H2O + Trans-Dec-2-enoyl-[acyl-carrier protein]  (cytosol)
   Genes: WP_008543575.1

15. Enoyl-[acyl-carrier-protein] reductase (NADH) (n-C10:0) (EAR100x), EC 2.3.1.-
   H+ + NADH + Trans-Dec-2-enoyl-[acyl-carrier protein] → Decanoyl-ACP (n-C10:0ACP) + NAD+  (cytosol)
   Genes: WP_040763343.1 or WP_040764583.1

16. 3-oxoacyl-[acyl-carrier-protein] synthase (n-C12:0) (3OAS120), EC 2.3.1.86
   Decanoyl-ACP (n-C10:0ACP) + H+ + Malonyl-[acyl-carrier protein] → 3-Oxododecanoyl-[acyl-carrier protein] + Acyl carrier protein + CO2  (cytosol)
   Genes: WP_008541838.1 or WP_008543935.1 or WP_008543939.1 or WP_050816104.1

17. 3-oxoacyl-[acyl-carrier-protein] reductase (n-C12:0) (3OAR120), EC 2.3.1.86
   3-Oxododecanoyl-[acyl-carrier protein] + H+ + NADPH ⇌ (R)-3-Hydroxydodecanoyl-[acyl-carrier protein] + NADP+  (cytosol)
   Genes: WP_008543937.1 or WP_040763537.1 or WP_087943785.1

18. 3-hydroxyacyl-[acyl-carrier-protein] dehydratase (n-C12:0) (3HAD120), EC 4.2.1.59
   (R)-3-Hydroxydodecanoyl-[acyl-carrier protein] → H2O + Trans-Dodec-2-enoyl-[acyl-carrier protein]  (cytosol)
   Genes: WP_008543575.1

19. Enoyl-[acyl-carrier-protein] reductase (NADH) (n-C12:0) (EAR120x), EC 2.3.1.-
   H+ + NADH + Trans-Dodec-2-enoyl-[acyl-carrier protein] → Dodecanoyl-ACP (n-C12:0ACP) + NAD+  (cytosol)
   Genes: WP_040763343.1 or WP_040764583.1

20. 3-oxoacyl-[acyl-carrier-protein] synthase (n-C14:0) (3OAS140), EC 2.3.1.86
   Dodecanoyl-ACP (n-C12:0ACP) + H+ + Malonyl-[acyl-carrier protein] → 3-Oxotetradecanoyl-[acyl-carrier protein] + Acyl carrier protein + CO2  (cytosol)
   Genes: WP_008541838.1 or WP_008543935.1 or WP_008543939.1 or WP_050816104.1

21. 3-oxoacyl-[acyl-carrier-protein] reductase (n-C14:0) (3OAR140), EC 2.3.1.86
   3-Oxotetradecanoyl-[acyl-carrier protein] + H+ + NADPH ⇌ (R)-3-Hydroxytetradecanoyl-[acyl-carrier protein] + NADP+  (cytosol)
   Genes: WP_008543937.1 or WP_040763537.1 or WP_087943785.1

22. 3-hydroxyacyl-[acyl-carrier-protein] dehydratase (n-C14:0) (3HAD140), EC 4.2.1.59
   (R)-3-Hydroxytetradecanoyl-[acyl-carrier protein] → H2O + Trans-Tetradec-2-enoyl-[acyl-carrier protein]  (cytosol)
   Genes: WP_008543575.1

23. Enoyl-[acyl-carrier-protein] reductase (NADH) (n-C14:0) (EAR140x), EC 2.3.1.-
   H+ + NADH + Trans-Tetradec-2-enoyl-[acyl-carrier protein] → Myristoyl-ACP (n-C14:0ACP) + NAD+  (cytosol)
   Genes: WP_040763343.1 or WP_040764583.1

24. 3-oxoacyl-[acyl-carrier-protein] synthase (n-C16:0) (3OAS160), EC 2.3.1.86
   H+ + Malonyl-[acyl-carrier protein] + Myristoyl-ACP (n-C14:0ACP) → 3-Oxohexadecanoyl-[acyl-carrier protein] + Acyl carrier protein + CO2  (cytosol)
   Genes: WP_008541838.1 or WP_008543935.1 or WP_008543939.1 or WP_050816104.1

25. 3-oxoacyl-[acyl-carrier-protein] reductase (n-C16:0) (3OAR160), EC 2.3.1.86
   3-Oxohexadecanoyl-[acyl-carrier protein] + H+ + NADPH ⇌ R-3-hydroxypalmitoyl-[acyl-carrier protein] + NADP+  (cytosol)
   Genes: WP_008543937.1 or WP_040763537.1 or WP_087943785.1

26. 3-hydroxyacyl-[acyl-carrier-protein] dehydratase (n-C16:0) (3HAD160), EC 4.2.1.59
   R-3-hydroxypalmitoyl-[acyl-carrier protein] → H2O + Trans-Hexadec-2-enoyl-[acyl-carrier protein]  (cytosol)
   Genes: WP_008543575.1

27. Enoyl-[acyl-carrier-protein] reductase (NADH) (n-C16:0) (EAR160x), EC 1.3.1.9
   H+ + NADH + Trans-Hexadec-2-enoyl-[acyl-carrier protein] → NAD+ + Palmitoyl-ACP (n-C16:0ACP)  (cytosol)
   Genes: WP_040763343.1 or WP_040764583.1

28. 3-oxoacyl-[acyl-carrier-protein] synthase (n-C18:0) (3OAS180), EC 2.3.1.41
   H+ + Malonyl-[acyl-carrier protein] + Palmitoyl-ACP (n-C16:0ACP) → 3-Oxooctadecanoyl-[acyl-carrier protein] + Acyl carrier protein + CO2  (cytosol)
   Genes: WP_008541838.1 or WP_008543935.1 or WP_008543939.1 or WP_050816104.1

29. 3-oxoacyl-[acyl-carrier-protein] reductase (n-C18:0) (3OAR180), EC 1.1.1.100
   3-Oxooctadecanoyl-[acyl-carrier protein] + H+ + NADPH ⇌ (R)-3-Hydroxyoctadecanoyl-[acyl-carrier protein] + NADP+  (cytosol)
   Genes: WP_008543937.1 or WP_040763537.1 or WP_087943785.1

30. 3-hydroxyacyl-[acyl-carrier-protein] dehydratase (n-C18:0) (3HAD180), EC 4.2.1.61
   (R)-3-Hydroxyoctadecanoyl-[acyl-carrier protein] → H2O + Trans-octadec-2-enoyl-[acyl-carrier protein]  (cytosol)
   Genes: WP_008543575.1

31. Enoyl-[acyl-carrier-protein] reductase (NADH) (n-C18:0) (EAR180x), EC 1.3.1.9
   H+ + NADH + Trans-octadec-2-enoyl-[acyl-carrier protein] → NAD+ + Octadecanoyl-ACP (n-C18:0ACP)  (cytosol)
   Genes: WP_040763343.1 or WP_040764583.1

32. Enoyl-[acyl-carrier-protein] reductase (NADPH) (n-C18:0) (EAR180y), EC 1.3.1.10
   H+ + NADPH + Trans-octadec-2-enoyl-[acyl-carrier protein] → NADP+ + Octadecanoyl-ACP (n-C18:0ACP)  (cytosol)
   Genes: WP_040764583.1

33. Acyl-[acyl-carrier-protein] synthetase (n-C14:0) (AACPS1), EC 6.2.1.20
   Acyl carrier protein + ATP + Tetradecanoate (n-C14:0) → AMP + Myristoyl-ACP (n-C14:0ACP) + Diphosphate  (cytosol)
   Genes: WP_008541854.1 or WP_008543497.1 or (WP_008541854.1 and WP_008543938.1)

34. Acyl-[acyl-carrier-protein] synthetase  (n-C14:1) (AACPS2), EC 6.2.1.20
   Acyl carrier protein + ATP + Tetradecenoate (n-C14:1) → AMP + Diphosphate + Cis-tetradec-7-enoyl-[acyl-carrier protein] (n-C14:1)  (cytosol)
   Genes: WP_008541854.1 or WP_008543497.1 or (WP_008541854.1 and WP_008543938.1)

35. 3-oxoacyl-[acyl-carrier-protein] synthase (n-C16:1) (3OAS161), EC 2.3.1.41
   H+ + Malonyl-[acyl-carrier protein] + Cis-tetradec-7-enoyl-[acyl-carrier protein] (n-C14:1) → 3-oxo-cis-palm-9-eoyl-[acyl-carrier protein] + Acyl carrier protein + CO2  (cytosol)
   Genes: WP_008541838.1 or WP_008543935.1 or WP_008543939.1 or WP_050816104.1

36. 3-oxoacyl-[acyl-carrier-protein] reductase (n-C16:1) (3OAR161), EC 1.1.1.100
   3-oxo-cis-palm-9-eoyl-[acyl-carrier protein] + H+ + NADPH → (R)-3-hydroxy-cis-palm-9-eoyl-[acyl-carrier protein] + NADP+  (cytosol)
   Genes: WP_008543937.1 or WP_040763537.1 or WP_087943785.1

37. 3-hydroxyacyl-[acyl-carrier-protein] dehydratase (n-C16:1) (3HAD161), EC 4.2.1.61
   (R)-3-hydroxy-cis-palm-9-eoyl-[acyl-carrier protein] → H2O + Trans-3-cis-9-palmitoleoyl-[acyl-carrier protein]  (cytosol)
   Genes: WP_008543575.1

38. Enoyl-[acyl-carrier-protein] reductase (NADH) (n-C16:1) (EAR161x), EC 1.3.1.9
   H+ + NADH + Trans-3-cis-9-palmitoleoyl-[acyl-carrier protein] → Cis-hexadec-9-enoyl-[acyl-carrier protein] (n-C16:1) + NAD+  (cytosol)
   Genes: WP_040763343.1 or WP_040764583.1

39. 3-oxoacyl-[acyl-carrier-protein] synthase (n-C18:1) (3OAS181), EC 2.3.1.179
   H+ + Cis-hexadec-9-enoyl-[acyl-carrier protein] (n-C16:1) + Malonyl-[acyl-carrier protein] → 3-oxo-cis-vacc-11-enoyl-[acyl-carrier protein] + Acyl carrier protein + CO2  (cytosol)
   Genes: WP_008541838.1 or WP_008543935.1 or WP_008543939.1 or WP_050816104.1

40. 3-oxoacyl-[acyl-carrier-protein] reductase (n-C18:1) (3OAR181), EC 1.1.1.100
   3-oxo-cis-vacc-11-enoyl-[acyl-carrier protein] + H+ + NADPH → (R)-3-hydroxy-cis-vacc-11-enoyl-[acyl-carrier protein] + NADP+  (cytosol)
   Genes: WP_008543937.1 or WP_040763537.1 or WP_087943785.1

41. 3-hydroxyacyl-[acyl-carrier-protein] dehydratase (n-C18:1) (3HAD181), EC 4.2.1.61
   (R)-3-hydroxy-cis-vacc-11-enoyl-[acyl-carrier protein] → H2O + Trans-3-cis-11-vacceoyl-[acyl-carrier protein]  (cytosol)
   Genes: WP_008543575.1

42. Enoyl-[acyl-carrier-protein] reductase (NADH) (n-C18:1) (EAR181x), EC 1.3.1.9
   H+ + NADH + Trans-3-cis-11-vacceoyl-[acyl-carrier protein] → NAD+ + Cis-octadec-11-enoyl-[acyl-carrier protein] (n-C18:1)  (cytosol)
   Genes: WP_040763343.1 or WP_040764583.1

43. Enoyl-[acyl-carrier-protein] reductase (NADPH) (n-C18:1) (EAR181y), EC 1.3.1.10
   H+ + NADPH + Trans-3-cis-11-vacceoyl-[acyl-carrier protein] → NADP+ + Cis-octadec-11-enoyl-[acyl-carrier protein] (n-C18:1)  (cytosol)
   Genes: WP_040764583.1

44. Acyl-[acyl-carrier-protein] synthetase  (n-C16:0) (AACPS3), EC 6.2.1.20
   Acyl carrier protein + ATP + Hexadecanoate (n-C16:0) → AMP + Palmitoyl-ACP (n-C16:0ACP) + Diphosphate  (cytosol)
   Genes: WP_008541854.1 or WP_008543497.1 or (WP_008541854.1 and WP_008543938.1)

45. Acyl-[acyl-carrier-protein] synthetase  (n-C16:1) (AACPS4)
   Acyl carrier protein + ATP + Hexadecenoate (n-C16:1) → AMP + Cis-hexadec-9-enoyl-[acyl-carrier protein] (n-C16:1) + Diphosphate  (cytosol)
   Genes: WP_008541854.1 or WP_008543497.1 or (WP_008541854.1 and WP_008543938.1)

46. Acyl-[acyl-carrier-protein] synthetase  (n-C18:1) (AACPS5)
   Acyl carrier protein + ATP + Octadecenoate (n-C18:1) → AMP + Cis-octadec-11-enoyl-[acyl-carrier protein] (n-C18:1) + Diphosphate  (cytosol)
   Genes: WP_008541854.1 or WP_008543497.1 or (WP_008541854.1 and WP_008543938.1)

47. Acyl-[acyl-carrier-protein] synthetase  (n-C18:0) (AACPS6), EC 6.2.1.20
   Acyl carrier protein + ATP + Octadecanoate (n-C18:0) → AMP + Octadecanoyl-ACP (n-C18:0ACP) + Diphosphate  (cytosol)
   Genes: WP_008543497.1 or (WP_008541854.1 and WP_008543938.1)

48. Acyl-[acyl-carrier-protein] synthetase  (n-C12:0) (AACPS7), EC 6.2.1.
   Acyl carrier protein + ATP + Dodecanoate (n-C12:0) → AMP + Dodecanoyl-ACP (n-C12:0ACP) + Diphosphate  (cytosol)
   Genes: WP_008543497.1 or (WP_008541854.1 and WP_008543938.1)

49. Acyl-[acyl-carrier-protein] synthetase  (n-C10:0) (AACPS8), EC 6.2.1.20
   Acyl carrier protein + ATP + Decanoate (n-C10:0) → AMP + Decanoyl-ACP (n-C10:0ACP) + Diphosphate  (cytosol)
   Genes: WP_008543497.1 or (WP_008541854.1 and WP_008543938.1)

50. Acyl-[acyl-carrier-protein] synthetase  (n-C8:0) (AACPS9), EC 6.2.1.
   Acyl carrier protein + ATP + Octanoate (n-C8:0) → AMP + Octanoyl-ACP (n-C8:0ACP) + Diphosphate  (cytosol)
   Genes: WP_008543497.1 or (WP_008541854.1 and WP_008543938.1)

51. Enoyl-[acyl-carrier-protein] reductase (NADPH) (n-C16:1) (EAR161y), EC 1.3.1.10
   H+ + NADPH + Trans-3-cis-9-palmitoleoyl-[acyl-carrier protein] → Cis-hexadec-9-enoyl-[acyl-carrier protein] (n-C16:1) + NADP+  (cytosol)
   Genes: WP_040764583.1

52. Enoyl-[acyl-carrier-protein] reductase (NADPH) (n-C16:0) (EAR160y), EC 1.3.1.10
   H+ + NADPH + Trans-Hexadec-2-enoyl-[acyl-carrier protein] → NADP+ + Palmitoyl-ACP (n-C16:0ACP)  (cytosol)
   Genes: WP_040764583.1

53. Enoyl-[acyl-carrier-protein] reductase (NADPH) (n-C14:0) (EAR140y), EC 2.3.1.86
   H+ + NADPH + Trans-Tetradec-2-enoyl-[acyl-carrier protein] → Myristoyl-ACP (n-C14:0ACP) + NADP+  (cytosol)
   Genes: WP_040764583.1

54. Enoyl-[acyl-carrier-protein] reductase (NADPH) (n-C12:0) (EAR120y), EC 2.3.1.86
   H+ + NADPH + Trans-Dodec-2-enoyl-[acyl-carrier protein] → Dodecanoyl-ACP (n-C12:0ACP) + NADP+  (cytosol)
   Genes: WP_040764583.1

55. Enoyl-[acyl-carrier-protein] reductase (NADPH) (n-C10:0) (EAR100y), EC 2.3.1.86
   H+ + NADPH + Trans-Dec-2-enoyl-[acyl-carrier protein] → Decanoyl-ACP (n-C10:0ACP) + NADP+  (cytosol)
   Genes: WP_040764583.1

56. Trans-2-decenoyl-ACP isomerase (T2DECAI)
   Trans-Dec-2-enoyl-[acyl-carrier protein] ⇌ Cis-dec-3-enoyl-[acyl-carrier protein] (n-C10:1)  (cytosol)

57. 3-oxoacyl-[acyl-carrier-protein] synthase (n-C12:1) (3OAS121), EC 2.3.1.41
   Cis-dec-3-enoyl-[acyl-carrier protein] (n-C10:1) + H+ + Malonyl-[acyl-carrier protein] → 3-oxo-cis-dodec-5-enoyl-[acyl-carrier protein] + Acyl carrier protein + CO2  (cytosol)
   Genes: WP_008541838.1 or WP_008543935.1 or WP_008543939.1 or WP_050816104.1

58. 3-oxoacyl-[acyl-carrier-protein] reductase (n-C12:1) (3OAR121), EC 1.1.1.100
   3-oxo-cis-dodec-5-enoyl-[acyl-carrier protein] + H+ + NADPH → (R)-3-hydroxy-cis-dodec-5-enoyl-[acyl-carrier protein] + NADP+  (cytosol)
   Genes: WP_008543937.1 or WP_040763537.1 or WP_087943785.1

59. 3-hydroxyacyl-[acyl-carrier-protein] dehydratase (n-C12:1) (3HAD121), EC 4.2.1.61
   (R)-3-hydroxy-cis-dodec-5-enoyl-[acyl-carrier protein] → H2O + Trans-3-cis-5-dodecenoyl-[acyl-carrier protein]  (cytosol)
   Genes: WP_008543575.1

60. Enoyl-[acyl-carrier-protein] reductase (NADH) (n-C12:1) (EAR121x), EC 1.3.1.9
   H+ + NADH + Trans-3-cis-5-dodecenoyl-[acyl-carrier protein] → Cis-dodec-5-enoyl-[acyl-carrier protein] (n-C12:1) + NAD+  (cytosol)
   Genes: WP_040763343.1 or WP_040764583.1

61. 3-oxoacyl-[acyl-carrier-protein] synthase (n-C14:1) (3OAS141), EC 2.3.1.41
   Cis-dodec-5-enoyl-[acyl-carrier protein] (n-C12:1) + H+ + Malonyl-[acyl-carrier protein] → 3-oxo-cis-myristol-7-eoyl-[acyl-carrier protein] + Acyl carrier protein + CO2  (cytosol)
   Genes: WP_008541838.1 or WP_008543935.1 or WP_008543939.1 or WP_050816104.1

62. 3-oxoacyl-[acyl-carrier-protein] reductase (n-C14:1) (3OAR141), EC 1.1.1.100
   3-oxo-cis-myristol-7-eoyl-[acyl-carrier protein] + H+ + NADPH → (R)-3-hydroxy-cis-myristol-7-eoyl-[acyl-carrier protein] + NADP+  (cytosol)
   Genes: WP_008543937.1 or WP_040763537.1 or WP_087943785.1

63. 3-hydroxyacyl-[acyl-carrier-protein] dehydratase (n-C14:1) (3HAD141), EC 4.2.1.61
   (R)-3-hydroxy-cis-myristol-7-eoyl-[acyl-carrier protein] → H2O + Trans-3-cis-7-myristoleoyl-[acyl-carrier protein]  (cytosol)
   Genes: WP_008543575.1

64. Enoyl-[acyl-carrier-protein] reductase (NADH) (n-C14:1) (EAR141x), EC 1.3.1.9
   H+ + NADH + Trans-3-cis-7-myristoleoyl-[acyl-carrier protein] → NAD+ + Cis-tetradec-7-enoyl-[acyl-carrier protein] (n-C14:1)  (cytosol)
   Genes: WP_040763343.1 or WP_040764583.1

65. Enoyl-[acyl-carrier-protein] reductase (NADPH) (n-C14:1) (EAR141y), EC 1.3.1.10
   H+ + NADPH + Trans-3-cis-7-myristoleoyl-[acyl-carrier protein] → NADP+ + Cis-tetradec-7-enoyl-[acyl-carrier protein] (n-C14:1)  (cytosol)
   Genes: WP_040764583.1

66. Enoyl-[acyl-carrier-protein] reductase (NADPH) (n-C12:1) (EAR121y), EC 1.3.1.10
   H+ + NADPH + Trans-3-cis-5-dodecenoyl-[acyl-carrier protein] → Cis-dodec-5-enoyl-[acyl-carrier protein] (n-C12:1) + NADP+  (cytosol)
   Genes: WP_040764583.1

67. Enoyl-[acyl-carrier-protein] reductase (NADPH) (n-C8:0) (EAR80y), EC 2.3.1.86
   H+ + NADPH + Trans-Oct-2-enoyl-[acyl-carrier protein] → NADP+ + Octanoyl-ACP (n-C8:0ACP)  (cytosol)
   Genes: WP_040764583.1

68. Enoyl-[acyl-carrier-protein] reductase (NADPH) (n-C6:0) (EAR60y), EC 2.3.1.86
   H+ + NADPH + Trans-Hex-2-enoyl-[acyl-carrier protein] → Hexanoyl-ACP (n-C6:0ACP) + NADP+  (cytosol)
   Genes: WP_040764583.1

69. Enoyl-[acyl-carrier-protein] reductase (NADPH) (n-C4:0) (EAR40y), EC 2.3.1.86
   But-2-enoyl-[acyl-carrier protein] + H+ + NADPH → Butyryl-ACP (n-C4:0ACP) + NADP+  (cytosol)
   Genes: WP_040764583.1

70. D-alanine-D-alanine ligase (reversible) (ALAALAr), EC 6.3.2.4
   2 D-Alanine + ATP ⇌ ADP + D-Alanyl-D-alanine + H+ + Phosphate  (cytosol)
   Genes: WP_008542035.1

71. UDP-N-acetylmuramoyl-L-alanyl-D-glutamyl-meso-2,6-diaminopimeloyl-D-alanyl-D-alanine synthetase (UGMDDS), EC 6.3.2.10
   D-Alanyl-D-alanine + ATP + UDP-N-acetylmuramoyl-L-alanyl-D-gamma-glutamyl-meso-2,6-diaminopimelate → ADP + H+ + Phosphate + UDP-N-acetylmuramoyl-L-alanyl-D-glutamyl-meso-2,6-diaminopimeloyl-D-alanyl-D-alanine  (cytosol)

72. Phospho-N-acetylmuramoyl-pentapeptide-transferase (meso-2,6-diaminopimelate) (PAPPT3), EC 2.7.8.13
   Undecaprenyl phosphate + UDP-N-acetylmuramoyl-L-alanyl-D-glutamyl-meso-2,6-diaminopimeloyl-D-alanyl-D-alanine → Undecaprenyl-diphospho-N-acetylmuramoyl-L-alanyl-D-glutamyl-meso-2,6-diaminopimeloyl-D-alanyl-D-alanine + UMP  (cytosol)
   Genes: WP_008541211.1

73. UDP-N-acetylglucosamine-N-acetylmuramyl-(pentapeptide)pyrophosphoryl-undecaprenol N-acetylglucosamine transferase (UAGPT3), EC 2.4.1.227
   UDP-N-acetyl-D-glucosamine + Undecaprenyl-diphospho-N-acetylmuramoyl-L-alanyl-D-glutamyl-meso-2,6-diaminopimeloyl-D-alanyl-D-alanine → H+ + Undecaprenyl-diphospho-N-acetylmuramoyl-(N-acetylglucosamine)-L-ala-D-glu-meso-2,6-diaminopimeloyl-D-ala-D-ala + UDP  (cytosol)
   Genes: WP_008542032.1

74. Fatty-acid-CoA ligase (decanoate transport via vectoral Co-A coupling) (FACOAL100t2pp)
   ATP [cytosol] + CoA [cytosol] + Decanoate (n-C10:0) [periplasm] + H+ [periplasm] → AMP [cytosol] + Decanoyl-CoA (n-C10:0CoA) [cytosol] + H+ [cytosol] + Diphosphate [cytosol]
   Genes: WP_008541153.1 or WP_008541354.1

75. Fatty-acid-CoA thioesterase (decanoate) (FACOAE100), EC 3.1.2.2
   Decanoyl-CoA (n-C10:0CoA) + H2O → CoA + Decanoate (n-C10:0) + H+  (cytosol)

76. Fatty-acid-CoA ligase (dodecanoate transport via vectoral Co-A coupling) (FACOAL120t2pp)
   ATP [cytosol] + CoA [cytosol] + Dodecanoate (n-C12:0) [periplasm] + H+ [periplasm] → AMP [cytosol] + Dodecanoyl-CoA (n-C12:0CoA) [cytosol] + H+ [cytosol] + Diphosphate [cytosol]
   Genes: WP_008541153.1 or WP_008541354.1

77. Fatty-acid-CoA thioesterase (dodecanoate) (FACOAE120), EC 3.1.2.2
   Dodecanoyl-CoA (n-C12:0CoA) + H2O → CoA + Dodecanoate (n-C12:0) + H+  (cytosol)

78. Fatty-acid-CoA ligase (tetradecanoate transport via vectoral Co-A coupling) (FACOAL140t2pp)
   ATP [cytosol] + CoA [cytosol] + H+ [periplasm] + Tetradecanoate (n-C14:0) [periplasm] → AMP [cytosol] + H+ [cytosol] + Diphosphate [cytosol] + Tetradecanoyl-CoA (n-C14:0CoA) [cytosol]
   Genes: WP_008541153.1 or WP_008541354.1

79. Fatty-acid-CoA thioesterase (tetradecanoate) (FACOAE140), EC 3.1.2.2
   H2O + Tetradecanoyl-CoA (n-C14:0CoA) → CoA + H+ + Tetradecanoate (n-C14:0)  (cytosol)

80. Fatty-acid-CoA ligase (tetradecenoate transport via vectoral Co-A coupling) (FACOAL141t2pp)
   ATP [cytosol] + CoA [cytosol] + H+ [periplasm] + Tetradecenoate (n-C14:1) [periplasm] → AMP [cytosol] + H+ [cytosol] + Diphosphate [cytosol] + Tetradecenoyl-CoA (n-C14:1CoA) [cytosol]
   Genes: WP_008541153.1 or WP_008541354.1

81. Fatty-acid-CoA ligase (hexadecanoate transport via vectoral Co-A coupling) (FACOAL160t2pp)
   ATP [cytosol] + CoA [cytosol] + H+ [periplasm] + Hexadecanoate (n-C16:0) [periplasm] → AMP [cytosol] + H+ [cytosol] + Palmitoyl-CoA (n-C16:0CoA) [cytosol] + Diphosphate [cytosol]
   Genes: WP_008541153.1 or WP_008541354.1

82. Fatty-acid-CoA ligase (hexadecenoate transport via vectoral Co-A coupling) (FACOAL161t2pp)
   ATP [cytosol] + CoA [cytosol] + H+ [periplasm] + Hexadecenoate (n-C16:1) [periplasm] → AMP [cytosol] + H+ [cytosol] + Hexadecenoyl-CoA (n-C16:1CoA) [cytosol] + Diphosphate [cytosol]
   Genes: WP_008541153.1 or WP_008541354.1

83. Fatty-acid-CoA thioesterase (hexadecenoate) (FACOAE161)
   H2O + Hexadecenoyl-CoA (n-C16:1CoA) → CoA + H+ + Hexadecenoate (n-C16:1)  (cytosol)

84. Fatty-acid-CoA ligase (octadecanoate transport via vectoral Co-A coupling) (FACOAL180t2pp)
   ATP [cytosol] + CoA [cytosol] + H+ [periplasm] + Octadecanoate (n-C18:0) [periplasm] → AMP [cytosol] + H+ [cytosol] + Diphosphate [cytosol] + Stearoyl-CoA (n-C18:0CoA) [cytosol]
   Genes: WP_008541153.1 or WP_008541354.1

85. Fatty-acid-CoA ligase (octadecenoate transport via vectoral Co-A coupling) (FACOAL181t2pp)
   ATP [cytosol] + CoA [cytosol] + H+ [periplasm] + Octadecenoate (n-C18:1) [periplasm] → AMP [cytosol] + H+ [cytosol] + Octadecenoyl-CoA (n-C18:1CoA) [cytosol] + Diphosphate [cytosol]
   Genes: WP_008541153.1 or WP_008541354.1

86. Fatty-acid-CoA thioesterase (octadecenoate) (FACOAE181)
   H2O + Octadecenoyl-CoA (n-C18:1CoA) → CoA + H+ + Octadecenoate (n-C18:1)  (cytosol)

87. Fatty-acid-CoA ligase (hexanoate transport via vectoral Co-A coupling) (FACOAL60t2pp)
   ATP [cytosol] + CoA [cytosol] + H+ [periplasm] + Hexanoate (n-C6:0) [periplasm] → AMP [cytosol] + H+ [cytosol] + Hexanoyl-CoA (n-C6:0CoA) [cytosol] + Diphosphate [cytosol]
   Genes: WP_008541153.1 or WP_008541354.1

88. Fatty-acid-CoA ligase (octanoate transport via vectoral Co-A coupling) (FACOAL80t2pp)
   ATP [cytosol] + CoA [cytosol] + H+ [periplasm] + Octanoate (n-C8:0) [periplasm] → AMP [cytosol] + H+ [cytosol] + Octanoyl-CoA (n-C8:0CoA) [cytosol] + Diphosphate [cytosol]
   Genes: WP_008541153.1 or WP_008541354.1

89. Fatty-acid-CoA thioesterase (octanoate) (FACOAE80)
   H2O + Octanoyl-CoA (n-C8:0CoA) → CoA + H+ + Octanoate (n-C8:0)  (cytosol)

90. Glucosamine-1-phosphate N-acetyltransferase (G1PACT), EC 2.3.1.157
   Acetyl-CoA + D-Glucosamine 1-phosphate → N-Acetyl-D-glucosamine 1-phosphate + CoA + H+  (cytosol)
   Genes: WP_008542475.1

91. UDP-N-acetylglucosamine diphosphorylase (UAGDP), EC 2.7.7.23
   N-Acetyl-D-glucosamine 1-phosphate + H+ + UTP → Diphosphate + UDP-N-acetyl-D-glucosamine  (cytosol)
   Genes: WP_008542475.1

92. UDP-N-acetylglucosamine 1-carboxyvinyltransferase (UAGCVT), EC 2.5.1.7
   Phosphoenolpyruvate + UDP-N-acetyl-D-glucosamine → Phosphate + UDP-N-acetyl-3-O-(1-carboxyvinyl)-D-glucosamine  (cytosol)
   Genes: WP_008540475.1

93. UDP-N-acetylenolpyruvoylglucosamine reductase (UAPGR), EC 1.3.1.98
   H+ + NADPH + UDP-N-acetyl-3-O-(1-carboxyvinyl)-D-glucosamine → NADP+ + UDP-N-acetylmuramate  (cytosol)
   Genes: WP_008543683.1

94. UDP-N-acetylmuramoyl-L-alanine synthetase (UAMAS), EC 6.3.2.8
   L-Alanine + ATP + UDP-N-acetylmuramate → ADP + H+ + Phosphate + UDP-N-acetylmuramoyl-L-alanine  (cytosol)
   Genes: WP_008542033.1

95. UDP-N-acetylmuramoyl-L-alanyl-D-glutamate synthetase (UAMAGS), EC 6.3.2.9
   ATP + D-Glutamate + UDP-N-acetylmuramoyl-L-alanine → ADP + H+ + Phosphate + UDP-N-acetylmuramoyl-L-alanyl-D-glutamate  (cytosol)
   Genes: WP_008541210.1

96. UDP-N-acetylmuramoyl-L-alanyl-D-glutamyl-meso-2,6-diaminopimelate synthetase (UAAGDS), EC 6.3.2.13
   Meso-2,6-Diaminoheptanedioate + ATP + UDP-N-acetylmuramoyl-L-alanyl-D-glutamate → ADP + H+ + Phosphate + UDP-N-acetylmuramoyl-L-alanyl-D-gamma-glutamyl-meso-2,6-diaminopimelate  (cytosol)
   Genes: WP_008541214.1 or WP_008543007.1

97. Alpha-D-glucose cytidylyltransferase (G1PCTYT), EC 2.7.7.33
   CTP + D-Glucose 1-phosphate + H+ ⇌ Diphosphate + CDP-glucose  (cytosol)

98. CDP glucose 4 6 dehydratase (CDPGLC46DH), EC 4.2.1.45
   CDP-glucose → H2O + CDP-4-dehydro-6-deoxy-D-glucose  (cytosol)

99. CDP 4 dehydro 6 deoxyglucose reductase (CDP4D6DGLCRx)
   H+ + NADH + CDP-4-dehydro-6-deoxy-D-glucose → H2O + NAD+ + CDP-4-dehydro-3-6-dideoxy-D-glucose  (cytosol)

100. CDP abequose synthase (CDPABEQS)
   H+ + NADH + CDP-4-dehydro-3-6-dideoxy-D-glucose → NAD+ + CDP-abequose  (cytosol)

101. Glucose-1-phosphate thymidylyltransferase (G1PTT), EC 2.7.7.24
   DTTP + D-Glucose 1-phosphate + H+ → DTDPglucose + Diphosphate  (cytosol)

102. DTDPglucose 4,6-dehydratase (TDPGDH), EC 4.2.1.46
   DTDPglucose → DTDP-4-dehydro-6-deoxy-D-glucose + H2O  (cytosol)
   Genes: WP_008540704.1

103. DTDP-4-dehydrorhamnose 3,5-epimerase (TDPDRE), EC 5.1.3.13
   DTDP-4-dehydro-6-deoxy-D-glucose → DTDP-4-dehydro-6-deoxy-L-mannose  (cytosol)
   Genes: WP_008540702.1

104. UTP-glucose-1-phosphate uridylyltransferase (irreversible) (GALUi), EC 2.7.7.9
   D-Glucose 1-phosphate + H+ + UTP → Diphosphate + UDPglucose  (cytosol)
   Genes: WP_008543198.1

105. Glutamine-fructose-6-phosphate transaminase (GF6PTA), EC 2.6.1.16
   D-Fructose 6-phosphate + L-Glutamine → D-Glucosamine 6-phosphate + L-Glutamate  (cytosol)
   Genes: WP_008542474.1

106. Phosphoglucosamine mutase (PGAMT), EC 5.4.2.10
   D-Glucosamine 1-phosphate ⇌ D-Glucosamine 6-phosphate  (cytosol)
   Genes: WP_008541183.1

107. Glutamate racemase (GLUR), EC 5.1.1.3
   D-Glutamate ⇌ L-Glutamate  (cytosol)
   Genes: WP_008540838.1

108. Myo-inositol 1-phosphatase (MI1PP), EC 3.1.3.25
   H2O + 1D-myo-Inositol 1-phosphate → Myo-Inositol + Phosphate  (cytosol)
   Genes: WP_008543625.1

109. O-antigen Acetyl-Transferase (OACT)
   Acetyl-CoA + Undecaprenyl diphosphate galactose-rhamnose-mannose-abequose → CoA + Undecaprenyl diphosphate galactose-rhamnose-mannose-abequose-acetyl  (cytosol)

110. Undecaprenyl-diphosphatase (UDCPDP)
   H2O + Undecaprenyl diphosphate → H+ + Phosphate + Undecaprenyl phosphate  (cytosol)

111. GDP-mannose phyrophosphatase (GDPMNP), EC 3.6.1.21
   GDP-D-mannose + H2O → GMP + 2 H+ + D-Mannose 1-phosphate  (cytosol)

112. Mannose-1-phosphate guanylyltransferase (GDP) (MAN1PT2), EC 2.7.7.22
   GDP + H+ + D-Mannose 1-phosphate → GDP-D-mannose + Phosphate  (cytosol)
   Genes: WP_008543155.1